Transport, extracellular in an organism or community that the file does not name
Subsystem of SRR9206035.asm1 (Gibbons-Lab/2021_microbiome_course_data), a genome-scale metabolic model of an organism or community that the file does not name. It holds 34 reactions and 20 genes.
The model file names no subsystems; reactions are grouped by the subsystem or pathway that their identifiers have in BiGG, VMH, KEGG or MetaCyc, so a group may be only a fragment of its pathway.

reaction | equation | compartment | EC | gene rule | PMID
ACALDt: Acetaldehyde reversible transport | Acetaldehyde [extracellular space] ⇌ Acetaldehyde [cytosol] | several | - | none (spontaneous) | -
ACGLUtd: Transport of N-Acetyl-L-Glutamate, Diffusion | N-Acetyl-L-glutamate [cytosol] ⇌ N-Acetyl-L-glutamate [extracellular space] | several | - | - | -
ACMANApts: N-acetyl-D-mannosamine transport via PTS | N-Acetyl-D-mannosamine [extracellular space] + Phosphoenolpyruvate [cytosol] → N-Acetyl-D-mannosamine 6-phosphate [cytosol] + Pyruvate [cytosol] | several | - | k141_45_62 | -
AKGt2r: 2 oxoglutarate reversible transport via symport | 2-Oxoglutarate [extracellular space] + H+ [extracellular space] → 2-Oxoglutarate [cytosol] + H+ [cytosol] | several | - | k141_62_203 | -
ALAt2r: L alanine reversible transport via proton symport | L-Alanine [extracellular space] + H+ [extracellular space] → L-Alanine [cytosol] + H+ [cytosol] | several | - | k141_25_87 | -
ALAt4: Alanine-Sodium symporter | L-Alanine [extracellular space] + Sodium [extracellular space] → L-Alanine [cytosol] + Sodium [cytosol] | several | - | k141_25_168 or k141_25_87 | -
ASNt4: L-asparagine transport in via sodium symport | L-Asparagine [extracellular space] + Sodium [extracellular space] → L-Asparagine [cytosol] + Sodium [cytosol] | several | - | k141_25_168 | -
BZt: Benzoate transport (diffusion) | Benzoate [extracellular space] ⇌ Benzoate [cytosol] | several | - | none (spontaneous) | -
CAATPS | ATP [cytosol] + 2 Calcium [cytosol] + H2O [cytosol] → ADP [cytosol] + 2 Calcium [extracellular space] + H+ [extracellular space] + Phosphate [cytosol] | several | - | k141_22_214 | -
CO2t: CO2 transporter via diffusion | CO2 [extracellular space] ⇌ CO2 [cytosol] | several | - | k141_62_77 (can also be spontaneous) | -
FE2t: Iron  II  transport | Fe2+ [extracellular space] → Fe2+ [cytosol] | several | - | k141_10_86 or k141_32_34 or k141_32_447 or k141_45_44 | -
FORt: Formate transport via diffusion | Formate [cytosol] → Formate [extracellular space] | several | - | k141_21_169 | -
GCALDt: Glycoaldehydye reversible transport | Glycolaldehyde [extracellular space] ⇌ Glycolaldehyde [cytosol] | several | - | - | -
GLYALDt: Glyceraldehyde facilitated diffusion | D-Glyceraldehyde [extracellular space] ⇌ D-Glyceraldehyde [cytosol] | several | - | k141_62_77 | -
GLYCt: Glycerol transport via channel | Glycerol [cytosol] ⇌ Glycerol [extracellular space] | several | - | k141_62_77 | -
GLYt2r: Glycine reversible transport via proton symport | Glycine [extracellular space] + H+ [extracellular space] → Glycine [cytosol] + H+ [cytosol] | several | - | k141_25_87 | -
GLYt4: Glycine transport via sodium symport | Glycine [extracellular space] + Sodium [extracellular space] → Glycine [cytosol] + Sodium [cytosol] | several | - | k141_25_168 or k141_25_87 | -
GUAt: Guanine transport | Guanine [extracellular space] ⇌ Guanine [cytosol] | several | - | k141_62_33 | -
H2Ot: H2O transport via diffusion | H2O [extracellular space] ⇌ H2O [cytosol] | several | - | k141_62_77 (can also be spontaneous) | -
LCTSt: Lactose transport via proton symport | H+ [extracellular space] + Lactose [extracellular space] → H+ [cytosol] + Lactose [cytosol] | several | - | - | -
MANt2: D mannose transport in via proton symport | H+ [extracellular space] + D-Mannose [extracellular space] → H+ [cytosol] + D-Mannose [cytosol] | several | - | k141_25_59 or k141_29_19 | -
MELIBt2: Melibiose transport in via symport | H+ [extracellular space] + Melibiose [extracellular space] → H+ [cytosol] + Melibiose [cytosol] | several | - | - | -
NACt: Nicotinic acid transport | Nicotinate [extracellular space] ⇌ Nicotinate [cytosol] | several | - | - | -
NAt3_1: Sodium proton antiporter  HNA is 11 | H+ [extracellular space] + Sodium [cytosol] → H+ [cytosol] + Sodium [extracellular space] | several | - | k141_22_143 or k141_22_180 or k141_25_317 or k141_63_42 | -
NCAMUP: Nicotinamide acid uptake | Nicotinamide [extracellular space] ⇌ Nicotinamide [cytosol] | several | - | - | -
NH4t: Ammonia reversible transport | Ammonium [extracellular space] ⇌ Ammonium [cytosol] | several | - | k141_62_77 | -
NOt: NO transport (diffusion) | Nitric oxide [extracellular space] ⇌ Nitric oxide [cytosol] | several | - | - | -
OCDCEAt: Octadecenoate  n C181  transport in via uniport | Octadecenoate (n-C18:1) [extracellular space] ⇌ Octadecenoate (n-C18:1) [cytosol] | several | - | - | -
PHEMEt: Heme transport | Protoheme [extracellular space] ⇌ Protoheme [cytosol] | several | - | - | -
PIt2r: Phosphate reversible transport via symport | H+ [extracellular space] + Phosphate [extracellular space] → H+ [cytosol] + Phosphate [cytosol] | several | - | k141_25_92 | -
SPMDt3i: Spermidine transport in via proton antiport | H+ [extracellular space] + Spermidine [cytosol] → H+ [cytosol] + Spermidine [extracellular space] | several | - | k141_32_176 | -
THYMt: Thymine reversible transport via facilated diffusion | Thymine [extracellular space] ⇌ Thymine [cytosol] | several | - | k141_62_33 | -
URAt: Uracil transport via facilated diffusion | Uracil [extracellular space] ⇌ Uracil [cytosol] | several | - | k141_62_33 | -
UREAt: Urea transport via facilitate diffusion | Urea [extracellular space] ⇌ Urea [cytosol] | several | - | - | -

Genes: k141_45_62, k141_62_203, k141_25_87, k141_25_168, k141_22_214, k141_62_77, k141_10_86, k141_32_34, k141_32_447, k141_45_44, k141_21_169, k141_62_33, k141_25_59, k141_29_19, k141_22_143, k141_22_180, k141_25_317, k141_63_42, k141_25_92, k141_32_176